# Fatty acid degradation - Escherichia coli BL21-Gold(DE3)pLysS AG
KEGG pathway ebd00071
Organism: Escherichia coli BL21-Gold(DE3)pLysS AG (Prokaryotes > Bacteria > Enterobacteria > Escherichia)
Projected from a reference pathway through KEGG orthologs, so not all of it need apply to this organism.
Class: Metabolism > Lipid metabolism

## beta-Oxidation (module M00087, complete in this genome)
1) Palmitoyl-CoA => trans-Hexadec-2-enoyl-CoA. Palmitoyl-CoA + FAD <=> trans-Hexadec-2-enoyl-CoA + FADH2 (R01279, EC 1.3.99.-). Catalysed by acyl-CoA dehydrogenase: ECBD_3401.
2) trans-Hexadec-2-enoyl-CoA <=> (S)-3-Hydroxyhexadecanoyl-CoA. (S)-3-Hydroxyhexadecanoyl-CoA <=> trans-Hexadec-2-enoyl-CoA + H2O (R04738, EC 4.2.1.17). Catalysed by 3-hydroxyacyl-CoA dehydrogenase / enoyl-CoA hydratase / 3-hydroxybutyryl-CoA epimerase: ECBD_1319; 3-hydroxyacyl-CoA dehydrogenase / enoyl-CoA hydratase / 3-hydroxybutyryl-CoA epimerase / enoyl-CoA isomerase: ECBD_4179.
3) (S)-3-Hydroxyhexadecanoyl-CoA <=> 3-Oxopalmitoyl-CoA. (S)-3-Hydroxyhexadecanoyl-CoA + NAD+ <=> 3-Oxopalmitoyl-CoA + NADH + H+ (R04737, EC 1.1.1.35). Catalysed by 3-hydroxyacyl-CoA dehydrogenase / enoyl-CoA hydratase / 3-hydroxybutyryl-CoA epimerase: ECBD_1319; 3-hydroxyacyl-CoA dehydrogenase / enoyl-CoA hydratase / 3-hydroxybutyryl-CoA epimerase / enoyl-CoA isomerase: ECBD_4179.
4) 3-Oxopalmitoyl-CoA <=> Tetradecanoyl-CoA + Acetyl-CoA. Tetradecanoyl-CoA + Acetyl-CoA <=> CoA + 3-Oxopalmitoyl-CoA (R03991, EC 2.3.1.16). Catalysed by acetyl-CoA acyltransferase: ECBD_1318, ECBD_4180.
5) Tetradecanoyl-CoA => trans-Tetradec-2-enoyl-CoA. Tetradecanoyl-CoA + FAD <=> trans-Tetradec-2-enoyl-CoA + FADH2 (R03990, EC 1.3.99.-). Catalysed by acyl-CoA dehydrogenase: ECBD_3401.
6) trans-Tetradec-2-enoyl-CoA <=> (S)-3-Hydroxytetradecanoyl-CoA. (S)-3-Hydroxytetradecanoyl-CoA <=> trans-Tetradec-2-enoyl-CoA + H2O (R04740, EC 4.2.1.17). Catalysed by 3-hydroxyacyl-CoA dehydrogenase / enoyl-CoA hydratase / 3-hydroxybutyryl-CoA epimerase: ECBD_1319; 3-hydroxyacyl-CoA dehydrogenase / enoyl-CoA hydratase / 3-hydroxybutyryl-CoA epimerase / enoyl-CoA isomerase: ECBD_4179.
7) (S)-3-Hydroxytetradecanoyl-CoA <=> 3-Oxotetradecanoyl-CoA. (S)-3-Hydroxytetradecanoyl-CoA + NAD+ <=> 3-Oxotetradecanoyl-CoA + NADH (R04739, EC 1.1.1.35). Catalysed by 3-hydroxyacyl-CoA dehydrogenase / enoyl-CoA hydratase / 3-hydroxybutyryl-CoA epimerase: ECBD_1319; 3-hydroxyacyl-CoA dehydrogenase / enoyl-CoA hydratase / 3-hydroxybutyryl-CoA epimerase / enoyl-CoA isomerase: ECBD_4179.
8) 3-Oxotetradecanoyl-CoA <=> Lauroyl-CoA + Acetyl-CoA. Lauroyl-CoA + Acetyl-CoA <=> CoA + 3-Oxotetradecanoyl-CoA (R03858, EC 2.3.1.16). Catalysed by acetyl-CoA acyltransferase: ECBD_1318, ECBD_4180.
9) Lauroyl-CoA => 2-trans-Dodecenoyl-CoA. Lauroyl-CoA + FAD <=> 2-trans-Dodecenoyl-CoA + FADH2 (R03857, EC 1.3.99.-). Catalysed by acyl-CoA dehydrogenase: ECBD_3401.
10) 2-trans-Dodecenoyl-CoA <=> (S)-3-Hydroxydodecanoyl-CoA. (S)-3-Hydroxydodecanoyl-CoA <=> 2-trans-Dodecenoyl-CoA + H2O (R04170, EC 4.2.1.17). Catalysed by 3-hydroxyacyl-CoA dehydrogenase / enoyl-CoA hydratase / 3-hydroxybutyryl-CoA epimerase: ECBD_1319; 3-hydroxyacyl-CoA dehydrogenase / enoyl-CoA hydratase / 3-hydroxybutyryl-CoA epimerase / enoyl-CoA isomerase: ECBD_4179.
11) (S)-3-Hydroxydodecanoyl-CoA <=> 3-Oxododecanoyl-CoA. (S)-3-Hydroxydodecanoyl-CoA + NAD+ <=> 3-Oxododecanoyl-CoA + NADH + H+ (R04741, EC 1.1.1.35). Catalysed by 3-hydroxyacyl-CoA dehydrogenase / enoyl-CoA hydratase / 3-hydroxybutyryl-CoA epimerase: ECBD_1319; 3-hydroxyacyl-CoA dehydrogenase / enoyl-CoA hydratase / 3-hydroxybutyryl-CoA epimerase / enoyl-CoA isomerase: ECBD_4179.
12) 3-Oxododecanoyl-CoA <=> Decanoyl-CoA + Acetyl-CoA. Decanoyl-CoA + Acetyl-CoA <=> CoA + 3-Oxododecanoyl-CoA (R04742, EC 2.3.1.16). Catalysed by acetyl-CoA acyltransferase: ECBD_1318, ECBD_4180.
13) Decanoyl-CoA => trans-Dec-2-enoyl-CoA. Decanoyl-CoA + FAD <=> trans-Dec-2-enoyl-CoA + FADH2 (R04754, EC 1.3.99.-). Catalysed by acyl-CoA dehydrogenase: ECBD_3401.
14) trans-Dec-2-enoyl-CoA <=> (S)-Hydroxydecanoyl-CoA. (S)-Hydroxydecanoyl-CoA <=> trans-Dec-2-enoyl-CoA + H2O (R04744, EC 4.2.1.17). Catalysed by 3-hydroxyacyl-CoA dehydrogenase / enoyl-CoA hydratase / 3-hydroxybutyryl-CoA epimerase: ECBD_1319; 3-hydroxyacyl-CoA dehydrogenase / enoyl-CoA hydratase / 3-hydroxybutyryl-CoA epimerase / enoyl-CoA isomerase: ECBD_4179.
15) (S)-Hydroxydecanoyl-CoA <=> 3-Oxodecanoyl-CoA. Reaction R04743. No gene is listed for this step.
16) 3-Oxodecanoyl-CoA <=> Octanoyl-CoA + Acetyl-CoA. Octanoyl-CoA + Acetyl-CoA <=> CoA + 3-Oxodecanoyl-CoA (R03778, EC 2.3.1.16). Catalysed by acetyl-CoA acyltransferase: ECBD_1318, ECBD_4180.
17) Octanoyl-CoA => trans-Oct-2-enoyl-CoA. Octanoyl-CoA + FAD <=> trans-Oct-2-enoyl-CoA + FADH2 (R03777, EC 1.3.99.-). Catalysed by acyl-CoA dehydrogenase: ECBD_3401.
18) trans-Oct-2-enoyl-CoA <=> (S)-3-Hydroxyoctanoyl-CoA. (S)-3-Hydroxyoctanoyl-CoA <=> trans-Oct-2-enoyl-CoA + H2O (R04746, EC 4.2.1.17). Catalysed by 3-hydroxyacyl-CoA dehydrogenase / enoyl-CoA hydratase / 3-hydroxybutyryl-CoA epimerase: ECBD_1319; 3-hydroxyacyl-CoA dehydrogenase / enoyl-CoA hydratase / 3-hydroxybutyryl-CoA epimerase / enoyl-CoA isomerase: ECBD_4179.
19) (S)-3-Hydroxyoctanoyl-CoA <=> 3-Oxooctanoyl-CoA. (S)-3-Hydroxyoctanoyl-CoA + NAD+ <=> 3-Oxooctanoyl-CoA + NADH + H+ (R04745, EC 1.1.1.35). Catalysed by 3-hydroxyacyl-CoA dehydrogenase / enoyl-CoA hydratase / 3-hydroxybutyryl-CoA epimerase: ECBD_1319; 3-hydroxyacyl-CoA dehydrogenase / enoyl-CoA hydratase / 3-hydroxybutyryl-CoA epimerase / enoyl-CoA isomerase: ECBD_4179.
20) 3-Oxooctanoyl-CoA <=> Hexanoyl-CoA + Acetyl-CoA. Hexanoyl-CoA + Acetyl-CoA <=> CoA + 3-Oxooctanoyl-CoA (R04747, EC 2.3.1.16). Catalysed by acetyl-CoA acyltransferase: ECBD_1318, ECBD_4180.
21) Hexanoyl-CoA => trans-Hex-2-enoyl-CoA. Hexanoyl-CoA + FAD <=> trans-Hex-2-enoyl-CoA + FADH2 (R04751, EC 1.3.99.-). Catalysed by acyl-CoA dehydrogenase: ECBD_3401.
22) trans-Hex-2-enoyl-CoA <=> (S)-Hydroxyhexanoyl-CoA. (S)-Hydroxyhexanoyl-CoA <=> trans-Hex-2-enoyl-CoA + H2O (R04749, EC 4.2.1.17). Catalysed by 3-hydroxyacyl-CoA dehydrogenase / enoyl-CoA hydratase / 3-hydroxybutyryl-CoA epimerase: ECBD_1319; 3-hydroxyacyl-CoA dehydrogenase / enoyl-CoA hydratase / 3-hydroxybutyryl-CoA epimerase / enoyl-CoA isomerase: ECBD_4179.
23) (S)-Hydroxyhexanoyl-CoA <=> 3-Oxohexanoyl-CoA. (S)-Hydroxyhexanoyl-CoA + NAD+ <=> 3-Oxohexanoyl-CoA + NADH + H+ (R04748, EC 1.1.1.35). Catalysed by 3-hydroxyacyl-CoA dehydrogenase / enoyl-CoA hydratase / 3-hydroxybutyryl-CoA epimerase: ECBD_1319; 3-hydroxyacyl-CoA dehydrogenase / enoyl-CoA hydratase / 3-hydroxybutyryl-CoA epimerase / enoyl-CoA isomerase: ECBD_4179.
24) 3-Oxohexanoyl-CoA <=> Butanoyl-CoA + Acetyl-CoA. Acetyl-CoA + Butanoyl-CoA <=> CoA + 3-Oxohexanoyl-CoA (R01177, EC 2.3.1.16, 2.3.1.9). Catalysed by acetyl-CoA C-acetyltransferase: ECBD_0878, ECBD_1435; acetyl-CoA acyltransferase: ECBD_1318, ECBD_4180.
25) Butanoyl-CoA => Crotonoyl-CoA. Butanoyl-CoA + FAD <=> FADH2 + Crotonoyl-CoA (R01175, EC 1.3.99.-). Catalysed by acyl-CoA dehydrogenase: ECBD_3401.
26) Crotonoyl-CoA <=> (S)-3-Hydroxybutanoyl-CoA. (S)-3-Hydroxybutanoyl-CoA <=> Crotonoyl-CoA + H2O (R03026, EC 4.2.1.17). Catalysed by 3-hydroxyacyl-CoA dehydrogenase / enoyl-CoA hydratase / 3-hydroxybutyryl-CoA epimerase: ECBD_1319; 3-hydroxyacyl-CoA dehydrogenase / enoyl-CoA hydratase / 3-hydroxybutyryl-CoA epimerase / enoyl-CoA isomerase: ECBD_4179.
27) (S)-3-Hydroxybutanoyl-CoA <=> Acetoacetyl-CoA. (S)-3-Hydroxybutanoyl-CoA + NAD+ <=> Acetoacetyl-CoA + NADH + H+ (R01975, EC 1.1.1.35). Catalysed by 3-hydroxyacyl-CoA dehydrogenase / enoyl-CoA hydratase / 3-hydroxybutyryl-CoA epimerase: ECBD_1319; 3-hydroxyacyl-CoA dehydrogenase / enoyl-CoA hydratase / 3-hydroxybutyryl-CoA epimerase / enoyl-CoA isomerase: ECBD_4179.
28) Acetoacetyl-CoA <=> Acetyl-CoA. 2 Acetyl-CoA <=> CoA + Acetoacetyl-CoA (R00238, EC 2.3.1.16, 2.3.1.9). Catalysed by acetyl-CoA C-acetyltransferase: ECBD_0878, ECBD_1435; acetyl-CoA acyltransferase: ECBD_1318, ECBD_4180.

## Further reactions
Hexadecanoic acid <=> Palmitoyl-CoA. ATP + Hexadecanoic acid + CoA <=> AMP + Palmitoyl-CoA + Diphosphate (R01280, EC 6.2.1.3). Catalysed by long-chain-fatty-acid---CoA ligase: ECBD_1837.
(S)-3-Hydroxybutanoyl-CoA <=> (R)-3-Hydroxybutanoyl-CoA (R03276, EC 5.1.2.3). Catalysed by 3-hydroxyacyl-CoA dehydrogenase / enoyl-CoA hydratase / 3-hydroxybutyryl-CoA epimerase: ECBD_1319; 3-hydroxyacyl-CoA dehydrogenase / enoyl-CoA hydratase / 3-hydroxybutyryl-CoA epimerase / enoyl-CoA isomerase: ECBD_4179.
Acyl-carrier protein + Long-chain fatty acid <=> Long-chain acyl-[acyl-carrier protein]. ATP + Long-chain fatty acid + Acyl-carrier protein <=> AMP + Diphosphate + Long-chain acyl-[acyl-carrier protein] (R01406, EC 6.2.1.20). Catalysed by acyl-[acyl-carrier-protein]-phospholipid O-acyltransferase / long-chain-fatty-acid--[acyl-carrier-protein] ligase: ECBD_0888.
cis,cis-3,6-Dodecadienoyl-CoA <=> trans,cis-Lauro-2,6-dienoyl-CoA (R04756, EC 5.3.3.8). Catalysed by 3-hydroxyacyl-CoA dehydrogenase / enoyl-CoA hydratase / 3-hydroxybutyryl-CoA epimerase / enoyl-CoA isomerase: ECBD_4179.
Primary alcohol <=> Aldehyde. Primary alcohol + NAD+ <=> Aldehyde + NADH + H+ (R00623, EC 1.1.1.1). Catalysed by S-(hydroxymethyl)glutathione dehydrogenase / alcohol dehydrogenase: ECBD_3301; acetaldehyde dehydrogenase / alcohol dehydrogenase: ECBD_2383; alcohol dehydrogenase, propanol-preferring: ECBD_2161; alcohol dehydrogenase: ECBD_0141.
Oxidized rubredoxin => Reduced rubredoxin. 2 Reduced rubredoxin + NAD+ + H+ <=> 2 Oxidized rubredoxin + NADH (R02000, EC 1.18.1.3). Catalysed by 3-phenylpropionate/trans-cinnamate dioxygenase ferredoxin reductase component: ECBD_1142.

## Modules complete in this genome
beta-Oxidation, acyl-CoA synthesis (M00086)
beta-Oxidation (M00087)
